Membrane bioenergetics in Limosilactobacillus reuteri
Subsystem of Lreu_0531 (Lactobacillus_reuteri_MM41A_GEM), a genome-scale metabolic model of Limosilactobacillus reuteri. It holds 5 reactions and 7 genes.
The model file names no subsystems; reactions are grouped by the subsystem or pathway that their identifiers have in BiGG, VMH, KEGG or MetaCyc, so a group may be only a fragment of its pathway.

1. Flavin reductase, EC 1.5.1.30, 1.5.1.41
   H+ + NADPH + Riboflavin → NADP+ + Reduced riboflavin  (cytosol)
   Genes: MBLCLPDI_01718

2. FMN reductase  NADPH dependent
   FMN + H+ + NADPH → Flavin mononucleotide reduced + NADP+  (cytosol)
   Genes: MBLCLPDI_01718

3. Menaquinol oxidase  71 protons
   2 H+ [cytosol] + Menaquinol 7 [cytosol] + 0.5 O2 [cytosol] → H2O [cytosol] + 2 H+ [extracellular space] + Menaquinone 7 [cytosol]
   Genes: (MBLCLPDI_00557 and MBLCLPDI_00556 and MBLCLPDI_00555 and MBLCLPDI_00558) or ((MBLCLPDI_00555 and MBLCLPDI_00556)) Closed in the default model.

4. NADH dehydrogenase  Menaquinone 7  no proton
   H+ + Menaquinone 7 + NADH → Menaquinol 7 + NAD+  (cytosol)
   Genes: (MBLCLPDI_00559) or (MBLCLPDI_00559) Closed in the default model.

5. Nitrate reductase
   2 H+ [cytosol] + Menaquinol 7 [cytosol] + Nitrate [default] → H2O [cytosol] + 2 H+ [extracellular space] + Menaquinone 7 [cytosol] + Nitrite [default]
   Genes: MBLCLPDI_01102

Genes: MBLCLPDI_00557, MBLCLPDI_00556, MBLCLPDI_00555, MBLCLPDI_00558, MBLCLPDI_01718, MBLCLPDI_00559, MBLCLPDI_01102